Protein degradation in Homo sapiens (part 2 of 2)
Subsystem of ecModel_batch (SysBioChalmers/EnzymeConstrained_humanModels), a genome-scale metabolic model of Homo sapiens. It holds 80 reactions and 16 genes.

reaction | equation | compartment | EC | gene rule | PMID
(No8) | 1.7806e-06 prot_O60911 [extracellular] + pmet_HMR_5274 [lysosome] => 203 ADP [lysosome] + 30 alanine [lysosome] + 9 arginine [lysosome] + 21 asparagine [lysosome] + 25 aspartate [lysosome] + 12 cysteine [lysosome] + 25 glutamate [lysosome] + 17 glutamine [lysosome] + 31 glycine [lysosome] + 13 histidine [lysosome] + 18 isoleucine [lysosome] + 31 leucine [lysosome] + 35 lysine [lysosome] + 5 methionine [lysosome] + 8 phenylalanine [lysosome] + 203 Pi [lysosome] + 21 proline [lysosome] + 18 serine [lysosome] + 22 threonine [lysosome] + 8 tryptophan [lysosome] + 21 tyrosine [lysosome] + 36 valine [lysosome] | several | - | CTSV | -
(No9) | 3.0525e-06 prot_P43235 [extracellular] + pmet_HMR_5274 [lysosome] => 203 ADP [lysosome] + 30 alanine [lysosome] + 9 arginine [lysosome] + 21 asparagine [lysosome] + 25 aspartate [lysosome] + 12 cysteine [lysosome] + 25 glutamate [lysosome] + 17 glutamine [lysosome] + 31 glycine [lysosome] + 13 histidine [lysosome] + 18 isoleucine [lysosome] + 31 leucine [lysosome] + 35 lysine [lysosome] + 5 methionine [lysosome] + 8 phenylalanine [lysosome] + 203 Pi [lysosome] + 21 proline [lysosome] + 18 serine [lysosome] + 22 threonine [lysosome] + 8 tryptophan [lysosome] + 21 tyrosine [lysosome] + 36 valine [lysosome] | several | - | CTSK | -
(No10) | 6.3131e-06 prot_P25774 [extracellular] + pmet_HMR_5274 [lysosome] => 203 ADP [lysosome] + 30 alanine [lysosome] + 9 arginine [lysosome] + 21 asparagine [lysosome] + 25 aspartate [lysosome] + 12 cysteine [lysosome] + 25 glutamate [lysosome] + 17 glutamine [lysosome] + 31 glycine [lysosome] + 13 histidine [lysosome] + 18 isoleucine [lysosome] + 31 leucine [lysosome] + 35 lysine [lysosome] + 5 methionine [lysosome] + 8 phenylalanine [lysosome] + 203 Pi [lysosome] + 21 proline [lysosome] + 18 serine [lysosome] + 22 threonine [lysosome] + 8 tryptophan [lysosome] + 21 tyrosine [lysosome] + 36 valine [lysosome] | several | - | CTSS | -
(No11) | 7.6313e-07 prot_P07858 [extracellular] + pmet_HMR_5274 [lysosome] => 203 ADP [lysosome] + 30 alanine [lysosome] + 9 arginine [lysosome] + 21 asparagine [lysosome] + 25 aspartate [lysosome] + 12 cysteine [lysosome] + 25 glutamate [lysosome] + 17 glutamine [lysosome] + 31 glycine [lysosome] + 13 histidine [lysosome] + 18 isoleucine [lysosome] + 31 leucine [lysosome] + 35 lysine [lysosome] + 5 methionine [lysosome] + 8 phenylalanine [lysosome] + 203 Pi [lysosome] + 21 proline [lysosome] + 18 serine [lysosome] + 22 threonine [lysosome] + 8 tryptophan [lysosome] + 21 tyrosine [lysosome] + 36 valine [lysosome] | several | - | CTSB | -
(No12) | 6.6677e-06 prot_O14773 [extracellular] + pmet_HMR_5274 [lysosome] => 203 ADP [lysosome] + 30 alanine [lysosome] + 9 arginine [lysosome] + 21 asparagine [lysosome] + 25 aspartate [lysosome] + 12 cysteine [lysosome] + 25 glutamate [lysosome] + 17 glutamine [lysosome] + 31 glycine [lysosome] + 13 histidine [lysosome] + 18 isoleucine [lysosome] + 31 leucine [lysosome] + 35 lysine [lysosome] + 5 methionine [lysosome] + 8 phenylalanine [lysosome] + 203 Pi [lysosome] + 21 proline [lysosome] + 18 serine [lysosome] + 22 threonine [lysosome] + 8 tryptophan [lysosome] + 21 tyrosine [lysosome] + 36 valine [lysosome] | several | - | TPP1 | -
(No13) | 7.716e-07 prot_P14091 [extracellular] + pmet_HMR_5274 [lysosome] => 203 ADP [lysosome] + 30 alanine [lysosome] + 9 arginine [lysosome] + 21 asparagine [lysosome] + 25 aspartate [lysosome] + 12 cysteine [lysosome] + 25 glutamate [lysosome] + 17 glutamine [lysosome] + 31 glycine [lysosome] + 13 histidine [lysosome] + 18 isoleucine [lysosome] + 31 leucine [lysosome] + 35 lysine [lysosome] + 5 methionine [lysosome] + 8 phenylalanine [lysosome] + 203 Pi [lysosome] + 21 proline [lysosome] + 18 serine [lysosome] + 22 threonine [lysosome] + 8 tryptophan [lysosome] + 21 tyrosine [lysosome] + 36 valine [lysosome] | several | - | CTSE | -
(No14) | 7.6313e-07 prot_P43234 [extracellular] + pmet_HMR_5274 [lysosome] => 203 ADP [lysosome] + 30 alanine [lysosome] + 9 arginine [lysosome] + 21 asparagine [lysosome] + 25 aspartate [lysosome] + 12 cysteine [lysosome] + 25 glutamate [lysosome] + 17 glutamine [lysosome] + 31 glycine [lysosome] + 13 histidine [lysosome] + 18 isoleucine [lysosome] + 31 leucine [lysosome] + 35 lysine [lysosome] + 5 methionine [lysosome] + 8 phenylalanine [lysosome] + 203 Pi [lysosome] + 21 proline [lysosome] + 18 serine [lysosome] + 22 threonine [lysosome] + 8 tryptophan [lysosome] + 21 tyrosine [lysosome] + 36 valine [lysosome] | several | - | CTSO | -
(arm) | apoE + 158 ATP + 158 H2O => pmet_HMR_5282 | lysosome | - | CTSA or LGMN or CTSZ or CTSH or CTSC or CTSD or CTSL or CTSV or CTSK or CTSS or CTSB or TPP1 or CTSE or CTSO | -
(No1) | 1.5632e-07 prot_P10619 [extracellular] + pmet_HMR_5282 [lysosome] => 158 ADP [lysosome] + 39 alanine [lysosome] + 34 arginine [lysosome] + asparagine [lysosome] + 11 aspartate [lysosome] + 2 cysteine [lysosome] + 40 glutamate [lysosome] + 32 glutamine [lysosome] + 18 glycine [lysosome] + 2 histidine [lysosome] + 2 isoleucine [lysosome] + 41 leucine [lysosome] + 13 lysine [lysosome] + 8 methionine [lysosome] + 4 phenylalanine [lysosome] + 158 Pi [lysosome] + 8 proline [lysosome] + 14 serine [lysosome] + 12 threonine [lysosome] + 8 tryptophan [lysosome] + 4 tyrosine [lysosome] + 24 valine [lysosome] | several | - | CTSA | -
(No2) | 6.0386e-06 prot_Q99538 [extracellular] + pmet_HMR_5282 [lysosome] => 158 ADP [lysosome] + 39 alanine [lysosome] + 34 arginine [lysosome] + asparagine [lysosome] + 11 aspartate [lysosome] + 2 cysteine [lysosome] + 40 glutamate [lysosome] + 32 glutamine [lysosome] + 18 glycine [lysosome] + 2 histidine [lysosome] + 2 isoleucine [lysosome] + 41 leucine [lysosome] + 13 lysine [lysosome] + 8 methionine [lysosome] + 4 phenylalanine [lysosome] + 158 Pi [lysosome] + 8 proline [lysosome] + 14 serine [lysosome] + 12 threonine [lysosome] + 8 tryptophan [lysosome] + 4 tyrosine [lysosome] + 24 valine [lysosome] | several | - | LGMN | -
(No3) | 4.5687e-05 prot_Q9UBR2 [extracellular] + pmet_HMR_5282 [lysosome] => 158 ADP [lysosome] + 39 alanine [lysosome] + 34 arginine [lysosome] + asparagine [lysosome] + 11 aspartate [lysosome] + 2 cysteine [lysosome] + 40 glutamate [lysosome] + 32 glutamine [lysosome] + 18 glycine [lysosome] + 2 histidine [lysosome] + 2 isoleucine [lysosome] + 41 leucine [lysosome] + 13 lysine [lysosome] + 8 methionine [lysosome] + 4 phenylalanine [lysosome] + 158 Pi [lysosome] + 8 proline [lysosome] + 14 serine [lysosome] + 12 threonine [lysosome] + 8 tryptophan [lysosome] + 4 tyrosine [lysosome] + 24 valine [lysosome] | several | - | CTSZ | -
(No4) | 0.00010979 prot_P09668 [extracellular] + pmet_HMR_5282 [lysosome] => 158 ADP [lysosome] + 39 alanine [lysosome] + 34 arginine [lysosome] + asparagine [lysosome] + 11 aspartate [lysosome] + 2 cysteine [lysosome] + 40 glutamate [lysosome] + 32 glutamine [lysosome] + 18 glycine [lysosome] + 2 histidine [lysosome] + 2 isoleucine [lysosome] + 41 leucine [lysosome] + 13 lysine [lysosome] + 8 methionine [lysosome] + 4 phenylalanine [lysosome] + 158 Pi [lysosome] + 8 proline [lysosome] + 14 serine [lysosome] + 12 threonine [lysosome] + 8 tryptophan [lysosome] + 4 tyrosine [lysosome] + 24 valine [lysosome] | several | - | CTSH | -
(No5) | 9.4805e-07 prot_P53634 [extracellular] + pmet_HMR_5282 [lysosome] => 158 ADP [lysosome] + 39 alanine [lysosome] + 34 arginine [lysosome] + asparagine [lysosome] + 11 aspartate [lysosome] + 2 cysteine [lysosome] + 40 glutamate [lysosome] + 32 glutamine [lysosome] + 18 glycine [lysosome] + 2 histidine [lysosome] + 2 isoleucine [lysosome] + 41 leucine [lysosome] + 13 lysine [lysosome] + 8 methionine [lysosome] + 4 phenylalanine [lysosome] + 158 Pi [lysosome] + 8 proline [lysosome] + 14 serine [lysosome] + 12 threonine [lysosome] + 8 tryptophan [lysosome] + 4 tyrosine [lysosome] + 24 valine [lysosome] | several | - | CTSC | -
(No6) | 8.8464e-06 prot_P07339 [extracellular] + pmet_HMR_5282 [lysosome] => 158 ADP [lysosome] + 39 alanine [lysosome] + 34 arginine [lysosome] + asparagine [lysosome] + 11 aspartate [lysosome] + 2 cysteine [lysosome] + 40 glutamate [lysosome] + 32 glutamine [lysosome] + 18 glycine [lysosome] + 2 histidine [lysosome] + 2 isoleucine [lysosome] + 41 leucine [lysosome] + 13 lysine [lysosome] + 8 methionine [lysosome] + 4 phenylalanine [lysosome] + 158 Pi [lysosome] + 8 proline [lysosome] + 14 serine [lysosome] + 12 threonine [lysosome] + 8 tryptophan [lysosome] + 4 tyrosine [lysosome] + 24 valine [lysosome] | several | - | CTSD | -
(No7) | 5.5556e-06 prot_P07711 [extracellular] + pmet_HMR_5282 [lysosome] => 158 ADP [lysosome] + 39 alanine [lysosome] + 34 arginine [lysosome] + asparagine [lysosome] + 11 aspartate [lysosome] + 2 cysteine [lysosome] + 40 glutamate [lysosome] + 32 glutamine [lysosome] + 18 glycine [lysosome] + 2 histidine [lysosome] + 2 isoleucine [lysosome] + 41 leucine [lysosome] + 13 lysine [lysosome] + 8 methionine [lysosome] + 4 phenylalanine [lysosome] + 158 Pi [lysosome] + 8 proline [lysosome] + 14 serine [lysosome] + 12 threonine [lysosome] + 8 tryptophan [lysosome] + 4 tyrosine [lysosome] + 24 valine [lysosome] | several | - | CTSL | -
(No8) | 1.7806e-06 prot_O60911 [extracellular] + pmet_HMR_5282 [lysosome] => 158 ADP [lysosome] + 39 alanine [lysosome] + 34 arginine [lysosome] + asparagine [lysosome] + 11 aspartate [lysosome] + 2 cysteine [lysosome] + 40 glutamate [lysosome] + 32 glutamine [lysosome] + 18 glycine [lysosome] + 2 histidine [lysosome] + 2 isoleucine [lysosome] + 41 leucine [lysosome] + 13 lysine [lysosome] + 8 methionine [lysosome] + 4 phenylalanine [lysosome] + 158 Pi [lysosome] + 8 proline [lysosome] + 14 serine [lysosome] + 12 threonine [lysosome] + 8 tryptophan [lysosome] + 4 tyrosine [lysosome] + 24 valine [lysosome] | several | - | CTSV | -
(No9) | 3.0525e-06 prot_P43235 [extracellular] + pmet_HMR_5282 [lysosome] => 158 ADP [lysosome] + 39 alanine [lysosome] + 34 arginine [lysosome] + asparagine [lysosome] + 11 aspartate [lysosome] + 2 cysteine [lysosome] + 40 glutamate [lysosome] + 32 glutamine [lysosome] + 18 glycine [lysosome] + 2 histidine [lysosome] + 2 isoleucine [lysosome] + 41 leucine [lysosome] + 13 lysine [lysosome] + 8 methionine [lysosome] + 4 phenylalanine [lysosome] + 158 Pi [lysosome] + 8 proline [lysosome] + 14 serine [lysosome] + 12 threonine [lysosome] + 8 tryptophan [lysosome] + 4 tyrosine [lysosome] + 24 valine [lysosome] | several | - | CTSK | -
(No10) | 6.3131e-06 prot_P25774 [extracellular] + pmet_HMR_5282 [lysosome] => 158 ADP [lysosome] + 39 alanine [lysosome] + 34 arginine [lysosome] + asparagine [lysosome] + 11 aspartate [lysosome] + 2 cysteine [lysosome] + 40 glutamate [lysosome] + 32 glutamine [lysosome] + 18 glycine [lysosome] + 2 histidine [lysosome] + 2 isoleucine [lysosome] + 41 leucine [lysosome] + 13 lysine [lysosome] + 8 methionine [lysosome] + 4 phenylalanine [lysosome] + 158 Pi [lysosome] + 8 proline [lysosome] + 14 serine [lysosome] + 12 threonine [lysosome] + 8 tryptophan [lysosome] + 4 tyrosine [lysosome] + 24 valine [lysosome] | several | - | CTSS | -
(No11) | 7.6313e-07 prot_P07858 [extracellular] + pmet_HMR_5282 [lysosome] => 158 ADP [lysosome] + 39 alanine [lysosome] + 34 arginine [lysosome] + asparagine [lysosome] + 11 aspartate [lysosome] + 2 cysteine [lysosome] + 40 glutamate [lysosome] + 32 glutamine [lysosome] + 18 glycine [lysosome] + 2 histidine [lysosome] + 2 isoleucine [lysosome] + 41 leucine [lysosome] + 13 lysine [lysosome] + 8 methionine [lysosome] + 4 phenylalanine [lysosome] + 158 Pi [lysosome] + 8 proline [lysosome] + 14 serine [lysosome] + 12 threonine [lysosome] + 8 tryptophan [lysosome] + 4 tyrosine [lysosome] + 24 valine [lysosome] | several | - | CTSB | -
(No12) | 6.6677e-06 prot_O14773 [extracellular] + pmet_HMR_5282 [lysosome] => 158 ADP [lysosome] + 39 alanine [lysosome] + 34 arginine [lysosome] + asparagine [lysosome] + 11 aspartate [lysosome] + 2 cysteine [lysosome] + 40 glutamate [lysosome] + 32 glutamine [lysosome] + 18 glycine [lysosome] + 2 histidine [lysosome] + 2 isoleucine [lysosome] + 41 leucine [lysosome] + 13 lysine [lysosome] + 8 methionine [lysosome] + 4 phenylalanine [lysosome] + 158 Pi [lysosome] + 8 proline [lysosome] + 14 serine [lysosome] + 12 threonine [lysosome] + 8 tryptophan [lysosome] + 4 tyrosine [lysosome] + 24 valine [lysosome] | several | - | TPP1 | -
(No13) | 7.716e-07 prot_P14091 [extracellular] + pmet_HMR_5282 [lysosome] => 158 ADP [lysosome] + 39 alanine [lysosome] + 34 arginine [lysosome] + asparagine [lysosome] + 11 aspartate [lysosome] + 2 cysteine [lysosome] + 40 glutamate [lysosome] + 32 glutamine [lysosome] + 18 glycine [lysosome] + 2 histidine [lysosome] + 2 isoleucine [lysosome] + 41 leucine [lysosome] + 13 lysine [lysosome] + 8 methionine [lysosome] + 4 phenylalanine [lysosome] + 158 Pi [lysosome] + 8 proline [lysosome] + 14 serine [lysosome] + 12 threonine [lysosome] + 8 tryptophan [lysosome] + 4 tyrosine [lysosome] + 24 valine [lysosome] | several | - | CTSE | -
(No14) | 7.6313e-07 prot_P43234 [extracellular] + pmet_HMR_5282 [lysosome] => 158 ADP [lysosome] + 39 alanine [lysosome] + 34 arginine [lysosome] + asparagine [lysosome] + 11 aspartate [lysosome] + 2 cysteine [lysosome] + 40 glutamate [lysosome] + 32 glutamine [lysosome] + 18 glycine [lysosome] + 2 histidine [lysosome] + 2 isoleucine [lysosome] + 41 leucine [lysosome] + 13 lysine [lysosome] + 8 methionine [lysosome] + 4 phenylalanine [lysosome] + 158 Pi [lysosome] + 8 proline [lysosome] + 14 serine [lysosome] + 12 threonine [lysosome] + 8 tryptophan [lysosome] + 4 tyrosine [lysosome] + 24 valine [lysosome] | several | - | CTSO | -
(arm) | apoA1 + 133 ATP + 133 H2O => pmet_HMR_5284 | lysosome | - | CTSA or LGMN or CTSZ or CTSH or CTSC or CTSD or CTSL or CTSV or CTSK or CTSS or CTSB or TPP1 or CTSE or CTSO | -
(No1) | 1.5632e-07 prot_P10619 [extracellular] + pmet_HMR_5284 [lysosome] => 133 ADP [lysosome] + 23 alanine [lysosome] + 17 arginine [lysosome] + 5 asparagine [lysosome] + 16 aspartate [lysosome] + 30 glutamate [lysosome] + 19 glutamine [lysosome] + 11 glycine [lysosome] + 6 histidine [lysosome] + 41 leucine [lysosome] + 22 lysine [lysosome] + 4 methionine [lysosome] + 8 phenylalanine [lysosome] + 133 Pi [lysosome] + 10 proline [lysosome] + 16 serine [lysosome] + 12 threonine [lysosome] + 5 tryptophan [lysosome] + 7 tyrosine [lysosome] + 15 valine [lysosome] | several | - | CTSA | -
(No2) | 6.0386e-06 prot_Q99538 [extracellular] + pmet_HMR_5284 [lysosome] => 133 ADP [lysosome] + 23 alanine [lysosome] + 17 arginine [lysosome] + 5 asparagine [lysosome] + 16 aspartate [lysosome] + 30 glutamate [lysosome] + 19 glutamine [lysosome] + 11 glycine [lysosome] + 6 histidine [lysosome] + 41 leucine [lysosome] + 22 lysine [lysosome] + 4 methionine [lysosome] + 8 phenylalanine [lysosome] + 133 Pi [lysosome] + 10 proline [lysosome] + 16 serine [lysosome] + 12 threonine [lysosome] + 5 tryptophan [lysosome] + 7 tyrosine [lysosome] + 15 valine [lysosome] | several | - | LGMN | -
(No3) | 4.5687e-05 prot_Q9UBR2 [extracellular] + pmet_HMR_5284 [lysosome] => 133 ADP [lysosome] + 23 alanine [lysosome] + 17 arginine [lysosome] + 5 asparagine [lysosome] + 16 aspartate [lysosome] + 30 glutamate [lysosome] + 19 glutamine [lysosome] + 11 glycine [lysosome] + 6 histidine [lysosome] + 41 leucine [lysosome] + 22 lysine [lysosome] + 4 methionine [lysosome] + 8 phenylalanine [lysosome] + 133 Pi [lysosome] + 10 proline [lysosome] + 16 serine [lysosome] + 12 threonine [lysosome] + 5 tryptophan [lysosome] + 7 tyrosine [lysosome] + 15 valine [lysosome] | several | - | CTSZ | -
(No4) | 0.00010979 prot_P09668 [extracellular] + pmet_HMR_5284 [lysosome] => 133 ADP [lysosome] + 23 alanine [lysosome] + 17 arginine [lysosome] + 5 asparagine [lysosome] + 16 aspartate [lysosome] + 30 glutamate [lysosome] + 19 glutamine [lysosome] + 11 glycine [lysosome] + 6 histidine [lysosome] + 41 leucine [lysosome] + 22 lysine [lysosome] + 4 methionine [lysosome] + 8 phenylalanine [lysosome] + 133 Pi [lysosome] + 10 proline [lysosome] + 16 serine [lysosome] + 12 threonine [lysosome] + 5 tryptophan [lysosome] + 7 tyrosine [lysosome] + 15 valine [lysosome] | several | - | CTSH | -
(No5) | 9.4805e-07 prot_P53634 [extracellular] + pmet_HMR_5284 [lysosome] => 133 ADP [lysosome] + 23 alanine [lysosome] + 17 arginine [lysosome] + 5 asparagine [lysosome] + 16 aspartate [lysosome] + 30 glutamate [lysosome] + 19 glutamine [lysosome] + 11 glycine [lysosome] + 6 histidine [lysosome] + 41 leucine [lysosome] + 22 lysine [lysosome] + 4 methionine [lysosome] + 8 phenylalanine [lysosome] + 133 Pi [lysosome] + 10 proline [lysosome] + 16 serine [lysosome] + 12 threonine [lysosome] + 5 tryptophan [lysosome] + 7 tyrosine [lysosome] + 15 valine [lysosome] | several | - | CTSC | -
(No6) | 8.8464e-06 prot_P07339 [extracellular] + pmet_HMR_5284 [lysosome] => 133 ADP [lysosome] + 23 alanine [lysosome] + 17 arginine [lysosome] + 5 asparagine [lysosome] + 16 aspartate [lysosome] + 30 glutamate [lysosome] + 19 glutamine [lysosome] + 11 glycine [lysosome] + 6 histidine [lysosome] + 41 leucine [lysosome] + 22 lysine [lysosome] + 4 methionine [lysosome] + 8 phenylalanine [lysosome] + 133 Pi [lysosome] + 10 proline [lysosome] + 16 serine [lysosome] + 12 threonine [lysosome] + 5 tryptophan [lysosome] + 7 tyrosine [lysosome] + 15 valine [lysosome] | several | - | CTSD | -
(No7) | 5.5556e-06 prot_P07711 [extracellular] + pmet_HMR_5284 [lysosome] => 133 ADP [lysosome] + 23 alanine [lysosome] + 17 arginine [lysosome] + 5 asparagine [lysosome] + 16 aspartate [lysosome] + 30 glutamate [lysosome] + 19 glutamine [lysosome] + 11 glycine [lysosome] + 6 histidine [lysosome] + 41 leucine [lysosome] + 22 lysine [lysosome] + 4 methionine [lysosome] + 8 phenylalanine [lysosome] + 133 Pi [lysosome] + 10 proline [lysosome] + 16 serine [lysosome] + 12 threonine [lysosome] + 5 tryptophan [lysosome] + 7 tyrosine [lysosome] + 15 valine [lysosome] | several | - | CTSL | -
(No8) | 1.7806e-06 prot_O60911 [extracellular] + pmet_HMR_5284 [lysosome] => 133 ADP [lysosome] + 23 alanine [lysosome] + 17 arginine [lysosome] + 5 asparagine [lysosome] + 16 aspartate [lysosome] + 30 glutamate [lysosome] + 19 glutamine [lysosome] + 11 glycine [lysosome] + 6 histidine [lysosome] + 41 leucine [lysosome] + 22 lysine [lysosome] + 4 methionine [lysosome] + 8 phenylalanine [lysosome] + 133 Pi [lysosome] + 10 proline [lysosome] + 16 serine [lysosome] + 12 threonine [lysosome] + 5 tryptophan [lysosome] + 7 tyrosine [lysosome] + 15 valine [lysosome] | several | - | CTSV | -
(No9) | 3.0525e-06 prot_P43235 [extracellular] + pmet_HMR_5284 [lysosome] => 133 ADP [lysosome] + 23 alanine [lysosome] + 17 arginine [lysosome] + 5 asparagine [lysosome] + 16 aspartate [lysosome] + 30 glutamate [lysosome] + 19 glutamine [lysosome] + 11 glycine [lysosome] + 6 histidine [lysosome] + 41 leucine [lysosome] + 22 lysine [lysosome] + 4 methionine [lysosome] + 8 phenylalanine [lysosome] + 133 Pi [lysosome] + 10 proline [lysosome] + 16 serine [lysosome] + 12 threonine [lysosome] + 5 tryptophan [lysosome] + 7 tyrosine [lysosome] + 15 valine [lysosome] | several | - | CTSK | -
(No10) | 6.3131e-06 prot_P25774 [extracellular] + pmet_HMR_5284 [lysosome] => 133 ADP [lysosome] + 23 alanine [lysosome] + 17 arginine [lysosome] + 5 asparagine [lysosome] + 16 aspartate [lysosome] + 30 glutamate [lysosome] + 19 glutamine [lysosome] + 11 glycine [lysosome] + 6 histidine [lysosome] + 41 leucine [lysosome] + 22 lysine [lysosome] + 4 methionine [lysosome] + 8 phenylalanine [lysosome] + 133 Pi [lysosome] + 10 proline [lysosome] + 16 serine [lysosome] + 12 threonine [lysosome] + 5 tryptophan [lysosome] + 7 tyrosine [lysosome] + 15 valine [lysosome] | several | - | CTSS | -
(No11) | 7.6313e-07 prot_P07858 [extracellular] + pmet_HMR_5284 [lysosome] => 133 ADP [lysosome] + 23 alanine [lysosome] + 17 arginine [lysosome] + 5 asparagine [lysosome] + 16 aspartate [lysosome] + 30 glutamate [lysosome] + 19 glutamine [lysosome] + 11 glycine [lysosome] + 6 histidine [lysosome] + 41 leucine [lysosome] + 22 lysine [lysosome] + 4 methionine [lysosome] + 8 phenylalanine [lysosome] + 133 Pi [lysosome] + 10 proline [lysosome] + 16 serine [lysosome] + 12 threonine [lysosome] + 5 tryptophan [lysosome] + 7 tyrosine [lysosome] + 15 valine [lysosome] | several | - | CTSB | -
(No12) | 6.6677e-06 prot_O14773 [extracellular] + pmet_HMR_5284 [lysosome] => 133 ADP [lysosome] + 23 alanine [lysosome] + 17 arginine [lysosome] + 5 asparagine [lysosome] + 16 aspartate [lysosome] + 30 glutamate [lysosome] + 19 glutamine [lysosome] + 11 glycine [lysosome] + 6 histidine [lysosome] + 41 leucine [lysosome] + 22 lysine [lysosome] + 4 methionine [lysosome] + 8 phenylalanine [lysosome] + 133 Pi [lysosome] + 10 proline [lysosome] + 16 serine [lysosome] + 12 threonine [lysosome] + 5 tryptophan [lysosome] + 7 tyrosine [lysosome] + 15 valine [lysosome] | several | - | TPP1 | -
(No13) | 7.716e-07 prot_P14091 [extracellular] + pmet_HMR_5284 [lysosome] => 133 ADP [lysosome] + 23 alanine [lysosome] + 17 arginine [lysosome] + 5 asparagine [lysosome] + 16 aspartate [lysosome] + 30 glutamate [lysosome] + 19 glutamine [lysosome] + 11 glycine [lysosome] + 6 histidine [lysosome] + 41 leucine [lysosome] + 22 lysine [lysosome] + 4 methionine [lysosome] + 8 phenylalanine [lysosome] + 133 Pi [lysosome] + 10 proline [lysosome] + 16 serine [lysosome] + 12 threonine [lysosome] + 5 tryptophan [lysosome] + 7 tyrosine [lysosome] + 15 valine [lysosome] | several | - | CTSE | -
(No14) | 7.6313e-07 prot_P43234 [extracellular] + pmet_HMR_5284 [lysosome] => 133 ADP [lysosome] + 23 alanine [lysosome] + 17 arginine [lysosome] + 5 asparagine [lysosome] + 16 aspartate [lysosome] + 30 glutamate [lysosome] + 19 glutamine [lysosome] + 11 glycine [lysosome] + 6 histidine [lysosome] + 41 leucine [lysosome] + 22 lysine [lysosome] + 4 methionine [lysosome] + 8 phenylalanine [lysosome] + 133 Pi [lysosome] + 10 proline [lysosome] + 16 serine [lysosome] + 12 threonine [lysosome] + 5 tryptophan [lysosome] + 7 tyrosine [lysosome] + 15 valine [lysosome] | several | - | CTSO | -
(arm) | 175 ATP + glycogenin + 175 H2O => pmet_HMR_5288 | cytosol | - | HACD1 or HACD2 | -
(No1) | pmet_HMR_5288 [cytosol] + 6.6138e-11 prot_B0YJ81 [extracellular] => 175 ADP [cytosol] + 22 alanine [cytosol] + 12 arginine [cytosol] + 12 asparagine [cytosol] + 26 aspartate [cytosol] + 6 cysteine [cytosol] + 15 glutamate [cytosol] + 14 glutamine [cytosol] + 18 glycine [cytosol] + 9 histidine [cytosol] + 12 isoleucine [cytosol] + 39 leucine [cytosol] + 18 lysine [cytosol] + 8 methionine [cytosol] + 20 phenylalanine [cytosol] + 175 Pi [cytosol] + 15 proline [cytosol] + 31 serine [cytosol] + 25 threonine [cytosol] + 7 tryptophan [cytosol] + 13 tyrosine [cytosol] + 28 valine [cytosol] | several | - | HACD1 | -
(No2) | pmet_HMR_5288 [cytosol] + 6.6138e-11 prot_Q6Y1H2 [extracellular] => 175 ADP [cytosol] + 22 alanine [cytosol] + 12 arginine [cytosol] + 12 asparagine [cytosol] + 26 aspartate [cytosol] + 6 cysteine [cytosol] + 15 glutamate [cytosol] + 14 glutamine [cytosol] + 18 glycine [cytosol] + 9 histidine [cytosol] + 12 isoleucine [cytosol] + 39 leucine [cytosol] + 18 lysine [cytosol] + 8 methionine [cytosol] + 20 phenylalanine [cytosol] + 175 Pi [cytosol] + 15 proline [cytosol] + 31 serine [cytosol] + 25 threonine [cytosol] + 7 tryptophan [cytosol] + 13 tyrosine [cytosol] + 28 valine [cytosol] | several | - | HACD2 | -